Urea cycle in Lactobacillus reuteri 100 23
Subsystem of AGORA2 Lactobacillus reuteri 100 23, a genome-scale metabolic model of Lactobacillus reuteri 100 23, version 2.01. It holds 5 reactions and 5 genes.
Reactions are grouped by the subsystem they have in other AGORA2 strains.

1. L-Glutamate 5-Semialdehyde Dehydratase (Spontaneous) (G5SADs)
   L-Glutamate 5-semialdehyde → 1-Pyrroline-5-carboxylate + Water + proton  (cytoplasm)

2. L Citrulline N5 carbamoyldihydrolase (CITRHi)
   L-citrulline + Water + 2 proton → Carbon dioxide + Ammonium + Ornithine  (cytoplasm)
   Genes: LREU23DRAFT_RS07640 or WP_003665850.1

3. ornithine carbamoyltransferase (OCBT), EC 2.1.3.3
   Carbamoyl phosphate + Ornithine ⇌ L-citrulline + proton + hydrogenphosphate  (cytoplasm)
   Genes: 349123.6.1923_21.peg

4. Ornithine Decarboxylase (ORNDC), EC 4.1.1.17
   proton + Ornithine → Carbon dioxide + Putrescine  (cytoplasm)
   Genes: LREU23DRAFT_RS10725 or WP_003666789.1

5. Spermidine Synthase (SPMS), EC 2.5.1.16
   S-Adenosylmethioninamine + Putrescine → 5-Methylthioadenosine + proton + Spermidine  (cytoplasm)

Genes: LREU23DRAFT_RS07640, WP_003665850.1, 349123.6.1923_21.peg, LREU23DRAFT_RS10725, WP_003666789.1